One subsystem of Leptolyngbya_sp.O-77 (paromita98/RECONSTRUCTION-OF-GENOME-SCALE-METABOLIC-MODEL), a genome-scale metabolic model of an organism or community that the file does not name: 6 reactions and 3 genes.

1. acetyl-CoA:L-serine O-acetyltransferase, EC 2.3.1.30
   Acetyl-CoA + L-Serine → CoA + O-Acetyl-L-serine  (cytosol)
   Genes: NZ_AP017367_1_2873318_2872671 or NZ_AP017367_1_5257556_5258188

2. O3-acetyl-L-serine:hydrogen-sulfide 2-amino-2-carboxyethyltransferase, EC 2.5.1.47
   O-Acetyl-L-serine + H2S → Acetate + L-Cysteine  (cytosol)
   Genes: NZ_AP017367_1_1041820_1042749

3. O3-Acetyl-L-serine acetate-lyase (adding hydrogen sulfide), EC 2.5.1.47
   O-Acetyl-L-serine + H2S2O3 ⇌ H+ + Acetate + S-sulfocysteine  (cytosol)
   Genes: NZ_AP017367_1_1041820_1042749

4. cysteine synthase (Selenide), EC 2.5.1.47
   O-Acetyl-L-serine + Selenide ⇌ H+ + Acetate + L-Selenocysteine  (cytosol)
   Genes: NZ_AP017367_1_1041820_1042749

5. O3-Acetyl-L-serine acetate-lyase (adding hydrogen sulfide), EC 2.5.1.47
   O-Acetyl-L-serine + Selenide → H+ + Acetate + Selenocysteine  (cytosol)
   Genes: NZ_AP017367_1_1041820_1042749

6. O3-acetyl-L-serine:thiosulfate 2-amino-2-carboxyethyltransferase (reducing, L-cysteine-forming), EC 2.5.1.47
   O-Acetyl-L-serine + H2S2O3 + trdrd → H+ + Acetate + Sulfite + L-Cysteine + trdox  (cytosol)
   Genes: NZ_AP017367_1_1041820_1042749

Subsystem: L-cysteine biosynthesis I